1295140.4 (emmamglass/PATHGENN): Tryptophan metabolism
Organism: Haemophilus influenzae CGSHiCZ412602
5 reactions and 6 genes.
The model file names no subsystems; reactions are grouped by the subsystem or pathway that their identifiers have in BiGG, VMH, KEGG or MetaCyc, so a group may be only a fragment of its pathway.
The model names genes by KEGG entries, such as pcay:FRD00_12785. These are probably homologs, not this organism's own genes.

- o-Aminomuconate + H2O => NH3 + 4-Oxalocrotonate in the cytosol. 2-Aminomuconate Aminohydrolase (EC 3.5.99.5), encoded by pcay:FRD00_12785 or mmai:sS8_3505.
- L-Tryptophan + H2O <=> indol + NH3 + Pyruvate in the cytosol. L-Tryptophan Indole-Lyase (Deaminating; Pyruvate-Forming) (EC 4.1.99.1), encoded by hia:H733_0605.
- 2-Oxoadipate + NAD + CoA <=> Glutaryl-CoA + NADH + CO2 in the cytosol. 2-Oxoadipate Dehydrogenase Complex (EC 1.2.4.2, 1.8.1.4, 2.3.1.61), encoded by hia:H733_0822.
- 2 3-Hydroxyanthranilate + 4 O2 => 2 O2- + Cinnavalininate + 2 H2O2 + 2 H+ in the cytosol. Hydorogen-peroxide:hydrogen-peroxide oxidoreductase (EC 1.11.1.21, 1.11.1.6), encoded by hia:H733_1508.
- Indole-3-acetamide + H2O => Indoleacetate + NH3 in the cytosol. Indole Acetamide Hydrolase (EC 3.5.1.4), encoded by lagg:B0E33_10030.